N-glycan degradation in Escherichia coli KTE16
Subsystem of AGORA2 Escherichia coli KTE16, a genome-scale metabolic model of Escherichia coli KTE16, version 2.01. It holds 7 reactions and 6 genes.

1. CMP-N-acetylneuraminate:alpha-N-acetylneuraminyl-2,3-beta-D-galactoside alpha-2,8-N-acetylneuraminyltransferase (ANANBGANANT)
   CMP-N-acetyl-beta-neuraminate(2-) + alpha-N-acetylneuraminosyl-(2->3)-beta-D-galactosyl-(1->4)-beta-D-glucosylceramide(1-) <=> CMP + GD3 + H+  (cytosol)
   Genes: WCY_RS18590

2. CMP-N-acetylneuraminate:alpha-N-acetylneuraminyl-2,3-beta-D-galactoside alpha-2,8-N-acetylneuraminyltransferase (ANANGAANT)
   alpha-N-Acetylneuraminyl-2,3-beta-D-galactosyl-R + CMP-N-acetyl-beta-neuraminate(2-) <=> alpha-N-Acetylneuraminyl-2,8-alpha-N-acetylneuraminyl-2,3-beta-D- galactosyl-R + CMP + H+  (cytosol)
   Genes: WCY_RS18590

3. Acylneuraminyl hydrolase (ANH)
   N-acetylneuraminate + GT1b <=> GQ1 + H2O  (cytosol)
   Genes: WP_000871488.1

4. Acylneuraminyl hydrolase (ANMNLH)
   N-acetylneuraminate + D-galactosyl-N-acylsphingosine + H+ <=> N-Acetylneuraminyl-Galactosylceramide + H2O  (cytosol)
   Genes: WP_000871488.1

5. beta-L-galactose-1-phosphate phosphohydrolase (BGALPPH)
   D-galactopyranose 1-phosphate + H2O <=> L-Galactose + phosphate  (cytosol)
   Genes: WP_001350296.1

6. D-Galactosyl-N-acetyl-D-galactosaminyl-(N-acetylneuraminyl)-D- galactosyl-D-glucosylceramide galactohydrolase (GAGDGGCGH)
   ganglioside GM1 + H2O <=> N-Acetyl-D-galactosaminyl-1,4-beta-N-acetylneuraminyl-2,3-alpha-D- galactosyl-1,4-beta-D-glucosylceramide + D-Galactose  (cytosol)
   Genes: WCY_RS18890

7. UDP-alpha-D-galactose:D-galactosyl-(1->4)-beta-D-glucosyl-R 3-beta-galactosyltransferase (GALGGT)
   D-Galactosyl-1,4-beta-D-glucosyl-R + UDP-D-galactose(2-) <=> D-Galactosyl-1,3-beta-D-galactosyl-1,4-beta-D-glucosyl-R + H+ + UDP  (cytosol)
   Genes: WCY_RS20155 or WP_000139678.1

Genes: WCY_RS18590, WP_000871488.1, WP_001350296.1, WCY_RS18890, WCY_RS20155, WP_000139678.1